One subsystem of The Consensus Genome-Scale Metabolic Model of Yeast (hongzhonglu/digital_cell_course), a genome-scale metabolic model of Saccharomyces cerevisiae S288C: 72 reactions and 3 genes.

- laurate [cytoplasm] <-> laurate [endoplasmic reticulum membrane]. laurate transport, cytoplasm-ER membrane, no gene assigned.
- myristate [cytoplasm] <-> myristate [endoplasmic reticulum membrane]. myristate transport, cytoplasm-ER membrane, no gene assigned.
- palmitate [cytoplasm] <-> palmitate [endoplasmic reticulum membrane]. palmitate transport, cytoplasm-ER membrane, no gene assigned.
- palmitoleate [cytoplasm] <-> palmitoleate [endoplasmic reticulum membrane]. palmitoleate transport, cytoplasm-ER membrane, no gene assigned.
- stearate [cytoplasm] <-> stearate [endoplasmic reticulum membrane]. stearate transport, cytoplasm-ER membrane, no gene assigned.
- oleate [cytoplasm] <-> oleate [endoplasmic reticulum membrane]. oleate transport, cytoplasm-ER membrane, no gene assigned.
- malonyl-CoA [cytoplasm] <-> malonyl-CoA [endoplasmic reticulum membrane]. malonyl-CoA transport, cytoplasm-ER membrane, no gene assigned.
- lauroyl-CoA [cytoplasm] <-> lauroyl-CoA [endoplasmic reticulum membrane]. lauroyl-CoA transport, cytoplasm-ER membrane, no gene assigned.
- myristoyl-CoA [cytoplasm] <-> myristoyl-CoA [endoplasmic reticulum membrane]. myristoyl-CoA transport, cytoplasm-ER membrane, no gene assigned.
- palmitoyl-CoA [cytoplasm] <-> palmitoyl-CoA [endoplasmic reticulum membrane]. palmitoyl-CoA transport, cytoplasm-ER membrane, no gene assigned.
- palmitoleoyl-CoA(4-) [cytoplasm] <-> palmitoleoyl-CoA(4-) [endoplasmic reticulum membrane]. palmitoleoyl-CoA transport, cytoplasm-ER membrane, no gene assigned.
- stearoyl-CoA [cytoplasm] <-> stearoyl-CoA [endoplasmic reticulum membrane]. stearoyl-CoA transport, cytoplasm-ER membrane, no gene assigned.
- oleoyl-CoA [cytoplasm] <-> oleoyl-CoA [endoplasmic reticulum membrane]. oleoyl-CoA transport, cytoplasm-ER membrane, no gene assigned.
- icosanoyl-CoA [cytoplasm] <-> icosanoyl-CoA [endoplasmic reticulum membrane]. icosanoyl-CoA transport, cytoplasm-ER membrane, no gene assigned.
- docosanoyl-CoA [cytoplasm] <-> docosanoyl-CoA [endoplasmic reticulum membrane]. docosanoyl-CoA transport, cytoplasm-ER membrane, no gene assigned.
- tetracosanoyl-CoA [cytoplasm] <-> tetracosanoyl-CoA [endoplasmic reticulum membrane]. tetracosanoyl-CoA transport, cytoplasm-ER membrane, no gene assigned.
- hexacosanoyl-CoA [cytoplasm] <-> hexacosanoyl-CoA [endoplasmic reticulum membrane]. hexacosanoyl-CoA transport, cytoplasm-ER membrane, no gene assigned.
- H+ [cytoplasm] <-> H+ [endoplasmic reticulum membrane]. H+ transport, cytoplasm-ER membrane, no gene assigned.
- H2O [cytoplasm] <-> H2O [endoplasmic reticulum membrane]. H2O transport, cytoplasm-ER membrane, encoded by AQY2 [YLL052C] or AQY1 [YPR192W].
- CO2 [cytoplasm] <-> CO2 [endoplasmic reticulum membrane]. CO2 transport, cytoplasm-ER membrane, no gene assigned.
- CoA [cytoplasm] <-> CoA [endoplasmic reticulum membrane]. coenzyme A transport, cytoplasm-ER membrane, no gene assigned.
- NADPH [cytoplasm] <-> NADPH [endoplasmic reticulum membrane]. NADPH transport, cytoplasm-ER membrane, no gene assigned.
- NADP(+) [cytoplasm] <-> NADP(+) [endoplasmic reticulum membrane]. NADP(+) transport, cytoplasm-ER membrane, no gene assigned.
- oxygen [cytoplasm] <-> oxygen [endoplasmic reticulum membrane]. O2 transport, cytoplasm-ER membrane, no gene assigned.
- NADH [cytoplasm] <-> NADH [endoplasmic reticulum membrane]. NADH transport, cytoplasm-ER membrane, no gene assigned.
- NAD [cytoplasm] <-> NAD [endoplasmic reticulum membrane]. NAD transport, cytoplasm-ER membrane, no gene assigned.
- glycerol 3-phosphate [cytoplasm] <-> glycerol 3-phosphate [endoplasmic reticulum membrane]. glycerol 3-phosphate transport, cytoplasm-ER membrane, no gene assigned.
- dihydroxyacetone phosphate [cytoplasm] <-> dihydroxyacetone phosphate [endoplasmic reticulum membrane]. dihydroxyacetone phosphate transport, cytoplasm-ER membrane, no gene assigned.
- diphosphate [cytoplasm] <-> diphosphate [endoplasmic reticulum membrane]. diphosphate transport, cytoplasm-ER membrane, no gene assigned.
- phosphate [cytoplasm] <-> phosphate [endoplasmic reticulum membrane]. phosphate transport, cytoplasm-ER membrane, no gene assigned.
- CTP [cytoplasm] <-> CTP [endoplasmic reticulum membrane]. CTP transport, cytoplasm-ER membrane, no gene assigned.
- CDP [cytoplasm] <-> CDP [endoplasmic reticulum membrane]. CDP transport, cytoplasm-ER membrane, no gene assigned.
- CMP [cytoplasm] <-> CMP [endoplasmic reticulum membrane]. CMP transport, cytoplasm-ER membrane, no gene assigned.
- CDP-ethanolamine [cytoplasm] <-> CDP-ethanolamine [endoplasmic reticulum membrane]. CDP-ethanolamine transport, cytoplasm-ER membrane, no gene assigned.
- CDP-choline [cytoplasm] <-> CDP-choline [endoplasmic reticulum membrane]. CDP-choline transport, cytoplasm-ER membrane, no gene assigned.
- ATP [cytoplasm] <-> ATP [endoplasmic reticulum membrane]. ATP transport, cytoplasm-ER membrane, no gene assigned.
- AMP [cytoplasm] <-> AMP [endoplasmic reticulum membrane]. AMP transport, cytoplasm-ER membrane, no gene assigned.
- L-serine [cytoplasm] <-> L-serine [endoplasmic reticulum membrane]. L-serine transport, cytoplasm-ER membrane, encoded by GAP1 [YKR039W].
- myo-inositol [cytoplasm] <-> myo-inositol [endoplasmic reticulum membrane]. myo-inositol transport, cytoplasm-ER membrane, no gene assigned.
- S-adenosyl-L-methionine [cytoplasm] <-> S-adenosyl-L-methionine [endoplasmic reticulum membrane]. S-adenosyl-L-methionine transport, cytoplasm-ER membrane, no gene assigned.
- S-adenosyl-L-homocysteine [cytoplasm] <-> S-adenosyl-L-homocysteine [endoplasmic reticulum membrane]. S-adenosyl-L-homocysteine transport, cytoplasm-ER membrane, no gene assigned.
- episterol [cytoplasm] <-> episterol [endoplasmic reticulum membrane]. episterol transport, cytoplasm-ER membrane, no gene assigned.
- fecosterol [cytoplasm] <-> fecosterol [endoplasmic reticulum membrane]. fecosterol transport, cytoplasm-ER membrane, no gene assigned.
- lanosterol [cytoplasm] <-> lanosterol [endoplasmic reticulum membrane]. lanosterol transport, cytoplasm-ER membrane, no gene assigned.
- ergosterol [cytoplasm] <-> ergosterol [endoplasmic reticulum membrane]. ergosterol transport, cytoplasm-ER membrane, no gene assigned.
- zymosterol [cytoplasm] <-> zymosterol [endoplasmic reticulum membrane]. zymosterol transport, cytoplasm-ER membrane, no gene assigned.
- diglyceride (1-16:0, 2-16:1) [cytoplasm] <-> diglyceride (1-16:0, 2-16:1) [endoplasmic reticulum membrane]. diglyceride (1-16:0, 2-16:1) transport, cytoplasm-ER membrane, no gene assigned.
- diglyceride (1-16:1, 2-16:1) [cytoplasm] <-> diglyceride (1-16:1, 2-16:1) [endoplasmic reticulum membrane]. diglyceride (1-16:1, 2-16:1) transport, cytoplasm-ER membrane, no gene assigned.
- diglyceride (1-18:0, 2-16:1) [cytoplasm] <-> diglyceride (1-18:0, 2-16:1) [endoplasmic reticulum membrane]. diglyceride (1-18:0, 2-16:1) transport, cytoplasm-ER membrane, no gene assigned.
- diglyceride (1-18:1, 2-16:1) [cytoplasm] <-> diglyceride (1-18:1, 2-16:1) [endoplasmic reticulum membrane]. diglyceride (1-18:1, 2-16:1) transport, cytoplasm-ER membrane, no gene assigned.
- diglyceride (1-16:0, 2-18:1) [cytoplasm] <-> diglyceride (1-16:0, 2-18:1) [endoplasmic reticulum membrane]. diglyceride (1-16:0, 2-18:1) transport, cytoplasm-ER membrane, no gene assigned.
- diglyceride (1-16:1, 2-18:1) [cytoplasm] <-> diglyceride (1-16:1, 2-18:1) [endoplasmic reticulum membrane]. diglyceride (1-16:1, 2-18:1) transport, cytoplasm-ER membrane, no gene assigned.
- diglyceride (1-18:0, 2-18:1) [cytoplasm] <-> diglyceride (1-18:0, 2-18:1) [endoplasmic reticulum membrane]. diglyceride (1-18:0, 2-18:1) transport, cytoplasm-ER membrane, no gene assigned.
- diglyceride (1-18:1, 2-18:1) [cytoplasm] <-> diglyceride (1-18:1, 2-18:1) [endoplasmic reticulum membrane]. diglyceride (1-18:1, 2-18:1) transport, cytoplasm-ER membrane, no gene assigned.
- 1-phosphatidyl-1D-myo-inositol (1-16:0, 2-16:1) [cytoplasm] <-> 1-phosphatidyl-1D-myo-inositol (1-16:0, 2-16:1) [endoplasmic reticulum membrane]. 1-phosphatidyl-1D-myo-inositol (1-16:0, 2-16:1) transport, cytoplasm-ER membrane, no gene assigned.
- 1-phosphatidyl-1D-myo-inositol (1-16:1, 2-16:1) [cytoplasm] <-> 1-phosphatidyl-1D-myo-inositol (1-16:1, 2-16:1) [endoplasmic reticulum membrane]. 1-phosphatidyl-1D-myo-inositol (1-16:1, 2-16:1) transport, cytoplasm-ER membrane, no gene assigned.
- 1-phosphatidyl-1D-myo-inositol (1-18:0, 2-16:1) [cytoplasm] <-> 1-phosphatidyl-1D-myo-inositol (1-18:0, 2-16:1) [endoplasmic reticulum membrane]. 1-phosphatidyl-1D-myo-inositol (1-18:0, 2-16:1) transport, cytoplasm-ER membrane, no gene assigned.
- 1-phosphatidyl-1D-myo-inositol (1-18:1, 2-16:1) [cytoplasm] <-> 1-phosphatidyl-1D-myo-inositol (1-18:1, 2-16:1) [endoplasmic reticulum membrane]. 1-phosphatidyl-1D-myo-inositol (1-18:1, 2-16:1) transport, cytoplasm-ER membrane, no gene assigned.
- 1-phosphatidyl-1D-myo-inositol (1-16:0, 2-18:1) [cytoplasm] <-> 1-phosphatidyl-1D-myo-inositol (1-16:0, 2-18:1) [endoplasmic reticulum membrane]. 1-phosphatidyl-1D-myo-inositol (1-16:0, 2-18:1) transport, cytoplasm-ER membrane, no gene assigned.
- 1-phosphatidyl-1D-myo-inositol (1-16:1, 2-18:1) [cytoplasm] <-> 1-phosphatidyl-1D-myo-inositol (1-16:1, 2-18:1) [endoplasmic reticulum membrane]. 1-phosphatidyl-1D-myo-inositol (1-16:1, 2-18:1) transport, cytoplasm-ER membrane, no gene assigned.
- 1-phosphatidyl-1D-myo-inositol (1-18:0, 2-18:1) [cytoplasm] <-> 1-phosphatidyl-1D-myo-inositol (1-18:0, 2-18:1) [endoplasmic reticulum membrane]. 1-phosphatidyl-1D-myo-inositol (1-18:0, 2-18:1) transport, cytoplasm-ER membrane, no gene assigned.
- 1-phosphatidyl-1D-myo-inositol (1-18:1, 2-18:1) [cytoplasm] <-> 1-phosphatidyl-1D-myo-inositol (1-18:1, 2-18:1) [endoplasmic reticulum membrane]. 1-phosphatidyl-1D-myo-inositol (1-18:1, 2-18:1) transport, cytoplasm-ER membrane, no gene assigned.
- sn-glycero-3-phosphocholine [endoplasmic reticulum membrane] <-> sn-glycero-3-phosphocholine [cytoplasm]. sn-glycero-3-phosphocholine transport, ER membrane-cytoplasm, no gene assigned.
- ergosterol ester backbone [endoplasmic reticulum membrane] <-> ergosterol ester backbone [cytoplasm]. ergosterol ester transport, ER membrane-cytoplasm, no gene assigned. pseudo-reaction part of the SLIMEr formalism (PR #112); units in mg/gDWh
- phosphatidyl-L-serine backbone [endoplasmic reticulum membrane] <-> phosphatidyl-L-serine backbone [cytoplasm]. phosphatidyl-L-serine transport, ER membrane-cytoplasm, no gene assigned. pseudo-reaction part of the SLIMEr formalism (PR #112); units in mg/gDWh
- phosphatidylcholine backbone [endoplasmic reticulum membrane] <-> phosphatidylcholine backbone [cytoplasm]. phosphatidylcholine transport, ER membrane-cytoplasm, no gene assigned. pseudo-reaction part of the SLIMEr formalism (PR #112); units in mg/gDWh
- phosphatidylethanolamine backbone [endoplasmic reticulum membrane] <-> phosphatidylethanolamine backbone [cytoplasm]. phosphatidylethanolamine transport, ER membrane-cytoplasm, no gene assigned. pseudo-reaction part of the SLIMEr formalism (PR #112); units in mg/gDWh
- triglyceride backbone [endoplasmic reticulum membrane] <-> triglyceride backbone [cytoplasm]. triglyceride transport, ER membrane-cytoplasm, no gene assigned. pseudo-reaction part of the SLIMEr formalism (PR #112); units in mg/gDWh
- phosphatidate backbone [endoplasmic reticulum membrane] -> phosphatidate backbone [cytoplasm]. phosphatidate transport, no gene assigned. pseudo-reaction part of the SLIMEr formalism (PR #112); units in mg/gDWh
- diglyceride backbone [endoplasmic reticulum membrane] -> diglyceride backbone [cytoplasm]. diglyceride transport, no gene assigned. pseudo-reaction part of the SLIMEr formalism (PR #112); units in mg/gDWh
- sn-2-acyl-1-lysophosphatidylinositol backbone [endoplasmic reticulum membrane] -> sn-2-acyl-1-lysophosphatidylinositol backbone [cytoplasm]. sn-2-acyl-1-lysophosphatidylinositol transport, no gene assigned. pseudo-reaction part of the SLIMEr formalism (PR #112); units in mg/gDWh
- ATP [cytoplasm] + ADP [endoplasmic reticulum membrane] <-> ADP [cytoplasm] + ATP [endoplasmic reticulum membrane]. ATP transport (EC 2.7.4.6), no gene assigned. added after Gapfilling (PR #185); rhea:34999; unknown transporter

Subsystem: Transport [c, erm]